One subsystem of Path2Models BMID000000140636, a genome-scale metabolic model of Bacteroides vulgatus (strain ATCC 8482 / DSM 1447 / NCTC 11154): 5 reactions and 7 genes.
The model assigns no subsystems; reactions are grouped by the KEGG pathway of their KEGG reaction, so a group may be only a fragment of its pathway. Arrows are two-way because the pipeline did not curate directions.

- H(+) + diphosphate(3-) + AMP + (R)-pantothenate ⇌ beta-alanine zwitterion + ATP + (R)-pantoate in the intracellular. (R)-Pantoate:beta-alanine ligase (AMP-forming) (EC 6.3.2.1), encoded by panC or MetaCyc_GH96_2890_MONOMER. KEGG R02473.
- H(+) + L-aspartate(1-) ⇌ CO(2) + beta-alanine zwitterion in the intracellular. L-aspartate 1-carboxy-lyase (beta-alanine-forming) (EC 4.1.1.11, 4.1.1.15), encoded by gad or panD or MetaCyc_GH96_2891_MONOMER. KEGG R00489.
- 2 H(+) + H2O + N-carbamoyl-beta-alaninate ⇌ CO(2) + beta-alanine zwitterion + NH4(+) in the intracellular. N-Carbamoyl-beta-alanine amidohydrolase (EC 3.5.1.6), encoded by MetaCyc_GH96_3215_MONOMER. KEGG R00905.
- H(+) + uracil + NADPH ⇌ NADP(+) + 5,6-dihydrouracil in the intracellular. 5,6-Dihydrouracil:NADP+ oxidoreductase (EC 1.3.1.1, 1.3.1.2), no gene assigned. KEGG R00978.
- H2O + 5,6-dihydrouracil ⇌ H(+) + N-carbamoyl-beta-alaninate in the intracellular. 5,6-Dihydrouracil amidohydrolase (EC 3.5.2.2), encoded by MetaCyc_GH96_2253_MONOMER. KEGG R02269.

Genes: panC, MetaCyc_GH96_2890_MONOMER, gad, panD, MetaCyc_GH96_2891_MONOMER, MetaCyc_GH96_2253_MONOMER, MetaCyc_GH96_3215_MONOMER

Subsystem: beta-Alanine metabolism